One subsystem of Path2Models BMID000000141415, a genome-scale metabolic model of Vibrio harveyi (strain ATCC BAA-1116 / BB120): 26 reactions and 51 genes.
The model assigns no subsystems; reactions are grouped by the KEGG pathway of their KEGG reaction, so a group may be only a fragment of its pathway. Arrows are two-way because the pipeline did not curate directions.

1. oxalosuccinate carboxy-lyase (2-oxoglutarate-forming), EC 1.1.1.41, 1.1.1.42, 4.1.1.-
   H(+) + oxalatosuccinate(3-) <=> CO(2) + 2-oxoglutarate  (intracellular)
   Genes: VIBHAR_01563 or MetaCyc_GJCH_5620_MONOMER

2. R00621, EC 1.2.4.2
   2 H(+) + 2-oxoglutarate + Thiamine diphosphate <=> CO(2) + 3-Carboxy-1-hydroxypropyl-ThPP  (intracellular)
   Genes: VIBHAR_01355 or VIBHAR_00037 or VIBHAR_01356 or VIBHAR_03462

3. R03316, EC 1.2.4.2
   [Dihydrolipoyllysine-residue succinyltransferase] S-succinyldihydrolipoyllysine + Thiamine diphosphate <=> 3-Carboxy-1-hydroxypropyl-ThPP + Enzyme N6-(lipoyl)lysine  (intracellular)
   Genes: VIBHAR_01355 or VIBHAR_00037 or VIBHAR_01356 or VIBHAR_03462

4. R03270, EC 1.2.4.1
   H(+) + [Dihydrolipoyllysine-residue acetyltransferase] S-acetyldihydrolipoyllysine + Thiamine diphosphate <=> 2-Hydroxyethyl-ThPP + Enzyme N6-(lipoyl)lysine  (intracellular)
   Genes: VIBHAR_03464 or VIBHAR_05554 or VIBHAR_05555 or VIBHAR_00037 or VIBHAR_03462 or VIBHAR_03463 or VIBHAR_05553

5. pyruvate:thiamin diphosphate acetaldehydetransferase (decarboxylating), EC 1.2.4.1, 2.2.1.6, 4.1.1.1
   H(+) + H(+) + pyruvate + Thiamine diphosphate <=> CO(2) + 2-Hydroxyethyl-ThPP  (intracellular)
   Genes: VIBHAR_03464 or VIBHAR_05554 or VIBHAR_05555 or VIBHAR_00410 or VIBHAR_00411 or VIBHAR_00825 or VIBHAR_00826 or VIBHAR_00037 or VIBHAR_03462 or VIBHAR_03463 or VIBHAR_05553 or MetaCyc_GJCH_4540_MONOMER or MetaCyc_GJCH_4541_MONOMER or MetaCyc_GJCH_3455_MONOMER

6. ATP:oxaloacetate carboxy-lyase (transphosphorylating;phosphoenolpyruvate-forming), EC 4.1.1.49
   CO(2) + ADP + phosphoenolpyruvate <=> ATP + oxaloacetate  (intracellular)
   Genes: VIBHAR_00597 or VIBHAR_00045 or MetaCyc_GJCH_44_MONOMER or MetaCyc_GJCH_588_MONOMER

7. acetyl-CoA:oxaloacetate C-acetyltransferase (thioester-hydrolysing), EC 2.3.3.1, 2.3.3.3, 4.1.3.7
   H2O + acetyl-CoA(4-) + oxaloacetate <=> H(+) + CoA + citrate  (intracellular)
   Genes: VIBHAR_01350 or MetaCyc_GJCH_1340_MONOMER

8. citrate hydro-lyase (cis-aconitate-forming), EC 4.2.1.3, 4.2.1.4
   H2O + cis-aconitate(3-) <=> citrate  (intracellular)
   Genes: VIBHAR_02395 or VIBHAR_03440 or MetaCyc_GJCH_2385_MONOMER or MetaCyc_GJCH_3431_MONOMER

9. acetyl-CoA:oxaloacetate C-acetyltransferase [(pro-S)-carboxymethyl-forming, ADP-phosphorylating], EC 2.3.3.8, 4.1.3.6
   CoA + citrate + ATP <=> acetyl-CoA(4-) + oxaloacetate + ADP + phosphate  (intracellular)
   Genes: VIBHAR_01350

10. acetyl-CoA:enzyme N6-(dihydrolipoyl)lysine S-acetyltransferase, EC 2.3.1.12
   dihydrolipoylprotein + acetyl-CoA(4-) <=> CoA + [Dihydrolipoyllysine-residue acetyltransferase] S-acetyldihydrolipoyllysine  (intracellular)
   Genes: VIBHAR_03463 or VIBHAR_05553 or VIBHAR_00037 or VIBHAR_03462 or VIBHAR_03464 or VIBHAR_05554 or VIBHAR_05555

11. pyruvate:ferredoxin 2-oxidoreductase (CoA-acetylating), EC 1.2.7.-, 1.2.7.1
   H(+) + CO(2) + reduced ferredoxin + acetyl-CoA(4-) <=> CoA + oxidized ferredoxin + pyruvate  (intracellular)
   Genes: VIBHAR_00037 or VIBHAR_01546 or VIBHAR_02963 or VIBHAR_03462 or VIBHAR_03463 or VIBHAR_03464 or VIBHAR_05553 or VIBHAR_05554 or VIBHAR_05555

12. 2-oxoglutarate:ferredoxin oxidoreductase (decarboxylating), EC 1.2.7.3
   2 H(+) + CO(2) + 2 reduced ferredoxin + succinyl-CoA(5-) <=> CoA + 2 oxidized ferredoxin + 2-oxoglutarate  (intracellular)
   Genes: VIBHAR_00037 or VIBHAR_01355 or VIBHAR_01356 or VIBHAR_03462

13. Isocitrate:NAD+ oxidoreductase (decarboxylating), EC 1.1.1.286, 1.1.1.41
   NAD(+) + isocitrate(3-) <=> NADH(2-) + CO(2) + 2-oxoglutarate  (intracellular)
   Genes: VIBHAR_01563

14. GTP:oxaloacetate carboxy-lyase (adding GTP;phosphoenolpyruvate-forming), EC 4.1.1.32
   H(+) + oxaloacetate + GTP <=> CO(2) + GDP(2-) + phosphoenolpyruvate  (intracellular)
   Genes: VIBHAR_00045 or VIBHAR_00597 or MetaCyc_GJCH_44_MONOMER or MetaCyc_GJCH_588_MONOMER

15. ITP:oxaloacetate carboxy-lyase (adding ITP; phosphoenolpyruvate-forming), EC 4.1.1.32, 4.1.1.49
   H(+) + CO(2) + phosphoenolpyruvate + IDP <=> ITP(3-) + oxaloacetate  (intracellular)
   Genes: VIBHAR_00045 or VIBHAR_00597

16. Succinate:CoA ligase (IDP-forming), EC 6.2.1.4
   H(+) + phosphate + IDP + succinyl-CoA(5-) <=> CoA + succinate(2-) + ITP(3-)  (intracellular)
   Genes: VIBHAR_01357 or VIBHAR_01358

17. Succinate:CoA ligase (ADP-forming), EC 6.2.1.4, 6.2.1.5
   ADP + phosphate + succinyl-CoA(5-) <=> CoA + succinate(2-) + ATP  (intracellular)
   Genes: VIBHAR_01357 or VIBHAR_01358

18. Succinate:CoA ligase (GDP-forming), EC 6.2.1.4
   H(+) + CoA + succinate(2-) + GTP <=> GDP(2-) + phosphate + succinyl-CoA(5-)  (intracellular)
   Genes: VIBHAR_01357 or VIBHAR_01358

19. succinyl-CoA:enzyme N6-(dihydrolipoyl)lysine S-succinyltransferase, EC 2.3.1.61
   dihydrolipoylprotein + succinyl-CoA(5-) <=> CoA + [Dihydrolipoyllysine-residue succinyltransferase] S-succinyldihydrolipoyllysine  (intracellular)
   Genes: VIBHAR_01356 or VIBHAR_00037 or VIBHAR_01355 or VIBHAR_03462

20. Succinate:ubiquinone oxidoreductase, EC 1.3.5.1
   succinate(2-) + Ubiquinone <=> Ubiquinol + fumarate(2-)  (intracellular)
   Genes: VIBHAR_00131 or VIBHAR_00132 or VIBHAR_00133 or VIBHAR_00134 or VIBHAR_01351 or VIBHAR_01352 or VIBHAR_01353 or VIBHAR_01354 or VIBHAR_05539

21. (S)-malate hydro-lyase (fumarate-forming), EC 4.2.1.2
   H2O + fumarate(2-) <=> (S)-malate  (intracellular)
   Genes: VIBHAR_00163 or VIBHAR_01915 or MetaCyc_GJCH_162_MONOMER or MetaCyc_GJCH_1905_MONOMER

22. (S)-malate:NAD+ oxidoreductase, EC 1.1.1.299, 1.1.1.37, 1.1.1.38
   H(+) + NADH(2-) + oxaloacetate <=> NAD(+) + (S)-malate  (intracellular)
   Genes: VIBHAR_00795 or MetaCyc_GJCH_50_MONOMER

23. enzyme N6-(dihydrolipoyl)lysine:NAD+ oxidoreductase, EC 1.8.1.4
   H(+) + NADH(2-) + Enzyme N6-(lipoyl)lysine <=> dihydrolipoylprotein + NAD(+)  (intracellular)
   Genes: VIBHAR_00037 or VIBHAR_03462 or VIBHAR_01355 or VIBHAR_01356 or VIBHAR_03463 or VIBHAR_03464 or VIBHAR_05553 or VIBHAR_05554 or VIBHAR_05555

24. Pyruvate:carbon-dioxide ligase (ADP-forming), EC 6.4.1.1
   pyruvate + ATP + bicarbonate <=> H(+) + oxaloacetate + ADP + phosphate  (intracellular)
   Genes: VIBHAR_03490 or VIBHAR_03491 or VIBHAR_03492 or MetaCyc_GJCH_171_MONOMER

25. Isocitrate:NADP+ oxidoreductase, EC 1.1.1.42
   H(+) + oxalatosuccinate(3-) + NADPH <=> NADP(+) + isocitrate(3-)  (intracellular)
   Genes: VIBHAR_01563

26. isocitrate hydro-lyase (cis-aconitate-forming), EC 4.2.1.3
   H2O + cis-aconitate(3-) <=> isocitrate(3-)  (intracellular)
   Genes: VIBHAR_02395 or VIBHAR_03440

Subsystem: Citrate cycle (TCA cycle)